AGORA 1.03 Leuconostoc gelidum JB7: Pentose and glucuronate interconversions
Organism: Leuconostoc gelidum JB7
10 reactions and 15 genes.

- D-ribulose 5-phosphate(2-) <=> D-Arabinose 5-phosphate in the cytosol. arabinose-5-phosphate isomerase (EC 5.3.1.13), encoded by g.25724.CDS.1213.
- L-arabinitol + NADP+ <=> L-arabinose + H+ + NADPH in the cytosol. L-arabinitol:NADP oxidoreductase, encoded by g.25724.CDS.804 or g.25724.CDS.382.
- L-arabinose <=> L-Ribulose in the cytosol. L-arabinose isomerase (EC 5.3.1.4, 5.3.1.5), encoded by g.25724.CDS.139 or g.25724.CDS.445.
- 2-Dehydro-3-deoxy-D-gluconate + ATP => 2-Dehydro-3-deoxy-D-gluconate 6-phosphate + ADP + H+ in the cytosol. 2-dehydro-3-deoxygluconokinase (EC 2.7.1.178, 2.7.1.45), encoded by 1229756.3.peg.1365.
- D-ribose <=> D-ribulose in the cytosol. D ribose aldose ketose isomerase, encoded by g.25724.CDS.667.
- ATP + D-ribulose 5-phosphate(2-) <=> ADP + H+ + D-Ribulose 1,5-bisphosphate in the cytosol. ATP:D-ribulose-5-phosphate 1-phosphotransferase, encoded by g.25724.CDS.1777.
- L-Ribulose 5-phosphate <=> L-Xylulose 5-phosphate in the cytosol. L-ribulose-5-phosphate 3-epimerase, encoded by 1229756.3.peg.1281.
- L-Ribulose 5-phosphate <=> D-xylulose 5-phosphate(2-) in the cytosol. L-ribulose-phosphate 4-epimerase (EC 5.1.3.4), encoded by g.25724.CDS.154 or g.25724.CDS.1636.
- L-Xylulose 1-phosphate => Dihydroxyacetone phosphate + glycolaldehyde in the cytosol. Rhamnulose-1-phosphate aldolase (xylulose-1-phosphate), encoded by g.25724.CDS.193 or g.25724.CDS.266.
- aldehydo-D-xylose <=> D-xylulose in the cytosol. xylose isomerase (EC 5.3.1.5), encoded by g.25724.CDS.770 or g.25724.CDS.1652.